One subsystem of Generated by homology with MetaCyc database (JunGeng/Microbiota-D3), a genome-scale metabolic model of Lachnospiraceae bacterium: 3 reactions and 3 genes.

1. 3-dehydroquinate dehydratase, EC 4.2.1.10
   3-dehydroquinate ⇌ 3-dehydroshikimate + H2O  (system)
   Genes: WP_009252097.1
   Rhea 21099; KEGG R03084

2. 5-enolpyruvoylshikimate-3-phosphate synthase;3-phosphoshikimate 1-carboxyvinyltransferase, EC 2.5.1.19
   phosphoenolpyruvate + shikimate 3-phosphate ⇌ 5-enolpyruvoyl-shikimate 3-phosphate + phosphate  (system)
   Genes: WP_016359702.1
   Rhea 21259; KEGG R03460

3. chorismate synthase, EC 4.2.3.5
   5-enolpyruvoyl-shikimate 3-phosphate → chorismate + phosphate  (system)
   Genes: WP_009252355.1
   Rhea 21021; KEGG R01714

Subsystem: chorismate biosynthesis from 3-dehydroquinate